Fructose and mannose metabolism in Desulfurobacterium thermolithotrophum (strain DSM 11699 / BSA)
Subsystem of Path2Models BMID000000141778, a genome-scale metabolic model of Desulfurobacterium thermolithotrophum (strain DSM 11699 / BSA). It holds 11 reactions and 11 genes.
The model assigns no subsystems; reactions are grouped by the KEGG pathway of their KEGG reaction, so a group may be only a fragment of its pathway. Arrows are two-way because the pipeline did not curate directions.

- D-fructofuranose 1,6-bisphosphate(4-) ⇌ D-glyceraldehyde 3-phosphate + glycerone phosphate in the intracellular. D-fructose-1,6-bisphosphate D-glyceraldehyde-3-phosphate-lyase (glycerone-phosphate-forming) (EC 4.1.2.13), encoded by Dester_0321 or MetaCyc_GHGF_325_MONOMER.
- glycerone phosphate ⇌ D-glyceraldehyde 3-phosphate in the intracellular. D-glyceraldehyde-3-phosphate aldose-ketose-isomerase (EC 5.3.1.1), encoded by Dester_0584 or MetaCyc_GHGF_607_MONOMER.
- D-glyceraldehyde + glycerone phosphate ⇌ D-fructofuranose 1-phosphate(2-) in the intracellular. D-Fructose 1-phosphate D-glyceraldehyde-3-phosphate-lyase (EC 4.1.2.13), encoded by Dester_0321 or MetaCyc_GHGF_325_MONOMER.
- (S)-lactaldehyde + glycerone phosphate ⇌ L-fuculose 1-phosphate(2-) in the intracellular. L-Fuculose-1-phosphate lactaldehyde-lyase (EC 4.1.2.17), encoded by Dester_0646.
- H2O + D-fructofuranose 1,6-bisphosphate(4-) ⇌ beta-D-fructofuranose 6-phosphate(2-) + phosphate in the intracellular. D-Fructose-1,6-bisphosphate 1-phosphohydrolase (EC 3.1.3.11), encoded by Dester_1011 or MetaCyc_GHGF_1039_MONOMER.
- beta-D-fructofuranose 6-phosphate(2-) ⇌ D-mannopyranose 6-phosphate(2-) in the intracellular. D-mannose-6-phosphate aldose-ketose-isomerase (EC 5.3.1.8), encoded by Dester_1366.
- H(+) + D-fructofuranose 1,6-bisphosphate(4-) + ADP ⇌ ATP + beta-D-fructofuranose 6-phosphate(2-) in the intracellular. ATP:D-fructose-6-phosphate 1-phosphotransferase (EC 2.7.1.11), encoded by Dester_1011.
- H(+) + D-fructofuranose 1,6-bisphosphate(4-) + phosphate ⇌ diphosphate(3-) + beta-D-fructofuranose 6-phosphate(2-) in the intracellular. diphosphate:D-fructose-6-phosphate 1-phosphotransferase (EC 2.7.1.90), encoded by Dester_1011.
- H(+) + GTP + alpha-D-mannose 1-phosphate(2-) ⇌ diphosphate(3-) + GDP-alpha-D-mannose in the intracellular. GTP:alpha-D-mannose-1-phosphate guanylyltransferase (EC 2.7.7.13), encoded by Dester_1366.
- H2O + GDP-4-dehydro-6-deoxy-alpha-D-mannose(2-) ⇌ GDP-alpha-D-mannose in the intracellular. GDP-mannose 4,6-hydro-lyase (GDP-4-dehydro-6-deoxy-D-mannose-forming) (EC 4.2.1.47), encoded by Dester_1312 or MetaCyc_GHGF_1349_MONOMER.
- H(+) + GDP-alpha-D-mannose + phosphate ⇌ H(+) + GDP(2-) + alpha-D-mannose 1-phosphate(2-) in the intracellular. GDP:D-mannose-1-phosphate guanylyltransferase (EC 2.7.7.22), encoded by Dester_1366 or MetaCyc_GHGF_1404_MONOMER.

Genes: Dester_0321, MetaCyc_GHGF_325_MONOMER, Dester_0584, MetaCyc_GHGF_607_MONOMER, Dester_1011, MetaCyc_GHGF_1039_MONOMER, Dester_1366, Dester_1312, MetaCyc_GHGF_1349_MONOMER, Dester_0646, MetaCyc_GHGF_1404_MONOMER